Andres (Talon-Jost/SynCom): 3-hydroxypropanoate cycle
Organism: an organism or community that the file does not name
14 reactions and 24 genes.

reaction | equation | compartment | EC | gene rule | PMID
carbonate hydro-lyase (carbon-dioxide-forming) | H+ + H2CO3 <-> H2O + CO2 | cytosol | 4.2.1.1 | gnl_DSMZ_unitig_0_quiver_consensus_4526029_4527762 and gnl_DSMZ_unitig_0_quiver_consensus_4532485_4533471 and gnl_DSMZ_unitig_0_quiver_consensus_4536765_4538276 | -
succinyl-CoA:malate CoA-transferase | L-Malate + Succinyl-CoA <-> Succinate + Malyl-CoA | cytosol | 2.8.3.22 | gnl_DSMZ_unitig_0_quiver_consensus_1243019_1241826 or gnl_DSMZ_unitig_0_quiver_consensus_138604_139812 | -
Succinyl-CoA:citramalate CoA-transferase | H+ + Succinyl-CoA + Itaconate <-> Succinate + Itaconyl-CoA | cytosol | 2.8.3.22 | gnl_DSMZ_unitig_0_quiver_consensus_1243019_1241826 or gnl_DSMZ_unitig_0_quiver_consensus_138604_139812 | -
Succinyl-CoA:citramalate CoA-transferase | H+ + Succinyl-CoA + Citramalate <-> Succinate + Citramalyl-CoA | cytosol | 2.8.3.22 | gnl_DSMZ_unitig_0_quiver_consensus_1243019_1241826 or gnl_DSMZ_unitig_0_quiver_consensus_138604_139812 | -
Succinyl-CoA:citramalate CoA-transferase | H+ + Succinyl-CoA + S-Citramalate <-> Succinate + L-Citramalyl-CoA | cytosol | 2.8.3.22 | gnl_DSMZ_unitig_0_quiver_consensus_1243019_1241826 or gnl_DSMZ_unitig_0_quiver_consensus_138604_139812 | -
3-oxopropanoate:NADP+ oxidoreductase (CoA-malonylating) | NADP + CoA + 3-Oxopropanoate <-> H+ + NADPH + Malonyl-CoA | cytosol | 1.2.1.18 | gnl_DSMZ_unitig_0_quiver_consensus_4062040_4060589 or gnl_DSMZ_unitig_0_quiver_consensus_819213_820655 or gnl_DSMZ_unitig_0_quiver_consensus_839593_841008 | -
3-Hydroxypropionyl-CoA hydro-lyase | 3-Hydroxypropanoyl-CoA <-> H2O + Acrylyl-CoA | cytosol | 4.2.1.17 | gnl_DSMZ_unitig_0_quiver_consensus_2001733_2003865 or gnl_DSMZ_unitig_0_quiver_consensus_2122759_2124903 or gnl_DSMZ_unitig_0_quiver_consensus_2864392_2865180 | -
propanoyl-CoA:NADP+ 2-oxidoreductase | NADPH + Acrylyl-CoA -> NADP + Propionyl-CoA | cytosol | 1.3.1.84 | gnl_DSMZ_unitig_0_quiver_consensus_2458676_2459650 | -
Propanoyl-CoA:carbon-dioxide ligase (ADP-forming) | ATP + H2CO3 + Propionyl-CoA -> Phosphate + H+ + ADP + D-methylmalonyl-CoA | cytosol | 6.4.1.3 | (gnl_DSMZ_unitig_0_quiver_consensus_4566761_4568365 or gnl_DSMZ_unitig_0_quiver_consensus_4838445_4840058) and (gnl_DSMZ_unitig_0_quiver_consensus_4569204_4571144 or gnl_DSMZ_unitig_0_quiver_consensus_4842113_4844071) | -
Acetyl-CoA carbon-dioxide ligase | Acetyl-CoA + carboxybiotin -> Malonyl-CoA + BIOT | cytosol | 2.1.3.15 | gnl_DSMZ_unitig_0_quiver_consensus_1344597_1345535 and gnl_DSMZ_unitig_0_quiver_consensus_2219596_2220456 | -
butanoyl-CoA:carbon-dioxide ligase (ADP-forming) | 4 H+ + ATP + H2CO3 + Butyryl-CoA -> Phosphate + ADP + Ethylmalonyl-CoA | cytosol | 6.4.1.3 | (gnl_DSMZ_unitig_0_quiver_consensus_4566761_4568365 or gnl_DSMZ_unitig_0_quiver_consensus_4838445_4840058) and (gnl_DSMZ_unitig_0_quiver_consensus_4569204_4571144 or gnl_DSMZ_unitig_0_quiver_consensus_4842113_4844071) | -
3-hydroxypropionate:NADP+ oxidoreductase | H+ + NADPH + 3-Oxopropanoate -> NADP + Hydracrylic acid | cytosol | 1.1.1.298 | gnl_DSMZ_unitig_0_quiver_consensus_698245_698985 | -
biotin-carboxyl-carrier-protein:carbon-dioxide ligase (ADP-forming) | ATP + H2CO3 + Holo-[carboxylase] -> Phosphate + H+ + ADP + Carboxybiotin-carboxyl-carrier protein | cytosol | 6.3.4.14 | gnl_DSMZ_unitig_0_quiver_consensus_4569213_4571141 or gnl_DSMZ_unitig_0_quiver_consensus_4842128_4844068 or gnl_DSMZ_unitig_0_quiver_consensus_5217942_5216593 or gnl_DSMZ_unitig_0_quiver_consensus_6971303_6969963 or gnl_DSMZ_unitig_0_quiver_consensus_762747_761401 | -
Acetyl-CoA:carbon-dioxide ligase (ADP-forming) | Acetyl-CoA + Carboxybiotin-carboxyl-carrier protein -> Malonyl-CoA + Holo-[carboxylase] | cytosol | 2.1.3.15 | gnl_DSMZ_unitig_0_quiver_consensus_1344597_1345535 and gnl_DSMZ_unitig_0_quiver_consensus_2219596_2220456 | -